# Xylene degradation - Enterococcus faecalis 7L76
KEGG pathway ene00622
Organism: Enterococcus faecalis 7L76 (Prokaryotes > Bacteria > Bacilli > Enterococcus)
Projected from a reference pathway through KEGG orthologs, so not all of it need apply to this organism.
Class: Metabolism > Xenobiotics biodegradation and metabolism

Reactions
4-Methylcatechol => 2-Hydroxy-5-methyl-cis,cis-muconic semialdehyde. 4-Methylcatechol + Oxygen <=> 2-Hydroxy-5-methyl-cis,cis-muconic semialdehyde (R05295, EC 1.13.11.2). Catalysed by catechol 2,3-dioxygenase: ENT_24640, ENT_17690.
2-Hydroxy-5-methyl-cis,cis-muconate <=> 2-Oxo-5-methyl-cis-muconate (R05389, EC 5.3.2.6). Catalysed by 4-oxalocrotonate tautomerase: ENT_19700.
2,3-Dihydroxytoluene => 2-Hydroxy-6-keto-2,4-heptadienoate. 2,3-Dihydroxytoluene + Oxygen <=> 2-Hydroxy-6-keto-2,4-heptadienoate (R04089, EC 1.13.11.2). Catalysed by catechol 2,3-dioxygenase: ENT_24640, ENT_17690.
